Glycine, serine, alanine, and threonine metabolism in Ruminococcus sp. SR1/5
Subsystem of AGORA 1.03 Ruminococcus sp. SR1/5, a genome-scale metabolic model of Ruminococcus sp. SR1/5. It holds 15 reactions and 19 genes.

1. aspartate kinase, irreversible
   L-aspartate(1-) + ATP => 4-Phospho-L-aspartate + ADP  (cytosol)
   Genes: 657323.3.peg.1537 or 657323.3.peg.2031 or 657323.3.peg.2135

2. aspartate-semialdehyde dehydrogenase, EC 1.2.1.11
   L-Aspartate 4-semialdehyde + NADP+ + phosphate <=> 4-Phospho-L-aspartate + H+ + NADPH  (cytosol)
   Genes: 657323.3.peg.1371

3. homoserine dehydrogenase (NADH)
   L-homoserine + NAD+ <=> L-Aspartate 4-semialdehyde + H+ + NADH  (cytosol)
   Genes: (657323.3.peg.2032 and 657323.3.peg.2033) or 657323.3.peg.3100

4. homoserine dehydrogenase (NADPH), EC 1.1.1.3
   L-homoserine + NADP+ <=> L-Aspartate 4-semialdehyde + H+ + NADPH  (cytosol)
   Genes: (657323.3.peg.2032 and 657323.3.peg.2033) or 657323.3.peg.3100

5. homoserine kinase, EC 2.7.1.39
   ATP + L-homoserine => ADP + H+ + O-phosphonato-L-homoserine(2-)  (cytosol)
   Genes: 657323.3.peg.129 or 657323.3.peg.925

6. Threonine Synthase, EC 4.2.3.1
   H2O + O-phosphonato-L-homoserine(2-) => phosphate + L-threonine  (cytosol)
   Genes: 657323.3.peg.2775

7. Threonine aldolase
   L-threonine => acetaldehyde + Glycine  (cytosol)
   Genes: 657323.3.peg.3574

8. L-threonine dehydrogenase, EC 1.1.1.103
   NAD+ + L-threonine => L-2-amino-3-oxobutanoic acid + H+ + NADH  (cytosol)
   Genes: 657323.3.peg.1679

9. L-2-amino-3-oxobutanoate decarboxylation (spontaneous), EC 1.1.1.381
   L-2-amino-3-oxobutanoic acid + H+ => ammonioacetone + CO2  (cytosol)

10. aminopropanol dehydrogenase
   ammonioacetone + H+ + NADH => 1-Aminopropan-2-ol + NAD+  (cytosol)

11. L-Threonine Deaminase, EC 4.3.1.19
   L-threonine => 2-Oxobutanoate + Ammonium  (cytosol)
   Genes: 657323.3.peg.786

12. 3-Phospho-D-glycerateNAD+ 2-oxidoreductase
   3-Phospho-D-glycerate + NAD+ <=> 3-phosphonatooxypyruvate(3-) + H+ + NADH  (cytosol)
   Genes: 657323.3.peg.16 or 657323.3.peg.17 or 657323.3.peg.2405 or 657323.3.peg.3308

13. Phosphoserine Transaminase, EC 2.6.1.52
   3-phosphonatooxypyruvate(3-) + L-glutamate(1-) => 2-Oxoglutarate + O-Phospho-L-serine  (cytosol)
   Genes: 657323.3.peg.3309

14. Phosphoserine Phosphatase (L-Serine), EC 3.1.3.3
   H2O + O-Phospho-L-serine => phosphate + L-serine  (cytosol)

15. serine-pyruvate aminotransferase, EC 2.6.1.51
   pyruvate + L-serine <=> L-alanine + 3-hydroxypyruvate  (cytosol)
   Genes: 657323.3.peg.3394

Genes: 657323.3.peg.1371, 657323.3.peg.1537, 657323.3.peg.2031, 657323.3.peg.2135, 657323.3.peg.2032, 657323.3.peg.2033, 657323.3.peg.3100, 657323.3.peg.129, 657323.3.peg.925, 657323.3.peg.16, 657323.3.peg.17, 657323.3.peg.2405, 657323.3.peg.3308, 657323.3.peg.3309, 657323.3.peg.3394, 657323.3.peg.3574, 657323.3.peg.1679, 657323.3.peg.786, 657323.3.peg.2775